A KEGG organism pathway
Organism: Salmonella enterica subsp. enterica serovar Newport USMARC-S3124.1 (Prokaryotes > Bacteria > Enterobacteria > Salmonella) (part 3 of 10)
Derived from the reference map by orthology, which does not show that the pathway is active here.

## Reaction sequence 16
Step 3: 2-Succinyl-5-enolpyruvyl-6-hydroxy-3-cyclohexene-1-carboxylate <=> (1R,6R)-6-Hydroxy-2-succinylcyclohexa-2,4-diene-1-carboxylate. 2-Succinyl-5-enolpyruvyl-6-hydroxy-3-cyclohexene-1-carboxylate <=> (1R,6R)-6-Hydroxy-2-succinylcyclohexa-2,4-diene-1-carboxylate + Pyruvate (R08166, EC 4.2.99.20). Catalysed by 2-succinyl-6-hydroxy-2,4-cyclohexadiene-1-carboxylate synthase: SN31241_34130.
Step 4: (1R,6R)-6-Hydroxy-2-succinylcyclohexa-2,4-diene-1-carboxylate <=> 2-Succinylbenzoate. 2-Succinylbenzoate + H2O <=> (1R,6R)-6-Hydroxy-2-succinylcyclohexa-2,4-diene-1-carboxylate (R04031, EC 4.2.1.113). Catalysed by o-succinylbenzoate synthase: SN31241_34110.
Step 5: 2-Succinylbenzoate <=> 2-Succinylbenzoyl-CoA. ATP + 2-Succinylbenzoate + CoA <=> AMP + Diphosphate + 2-Succinylbenzoyl-CoA (R04030, EC 6.2.1.26). Catalysed by o-succinylbenzoate---CoA ligase: SN31241_34100.
Step 6: 2-Succinylbenzoyl-CoA <=> 1,4-Dihydroxy-2-naphthoyl-CoA. 2-Succinylbenzoyl-CoA <=> 1,4-Dihydroxy-2-naphthoyl-CoA + H2O (R07263, EC 4.1.3.36). Catalysed by naphthoate synthase: SN31241_34120.
Step 7: 1,4-Dihydroxy-2-naphthoyl-CoA <=> 1,4-Dihydroxy-2-naphthoate. 1,4-Dihydroxy-2-naphthoyl-CoA + H2O <=> 1,4-Dihydroxy-2-naphthoate + CoA (R07262, EC 3.1.2.28). Catalysed by 1,4-dihydroxy-2-naphthoyl-CoA hydrolase: SN31241_24380.
Step 8: 1,4-Dihydroxy-2-naphthoate + all-trans-Polyprenyl diphosphate <=> Demethylmenaquinol. all-trans-Polyprenyl diphosphate + 1,4-Dihydroxy-2-naphthoate <=> Demethylmenaquinol + Diphosphate + CO2 (R10757, EC 2.5.1.74). Catalysed by 1,4-dihydroxy-2-naphthoate polyprenyltransferase: SN31241_45970.
Step 9: Demethylmenaquinol <=> Menaquinol. Demethylmenaquinol + S-Adenosyl-L-methionine <=> Menaquinol + S-Adenosyl-L-homocysteine (R09736, EC 2.1.1.163). Catalysed by demethylmenaquinone methyltransferase / 2-methoxy-6-polyprenyl-1,4-benzoquinol methylase: SN31241_47580.

## Reaction sequence 17
Step 1: Chorismate <=> 4-Hydroxybenzoate. 4-Hydroxybenzoate + Pyruvate <=> Chorismate (R01302, EC 4.1.3.40). Catalysed by chorismate lyase: SN31241_5510.
Step 2: 4-Hydroxybenzoate + all-trans-Polyprenyl diphosphate <=> 4-Hydroxy-3-polyprenylbenzoate. all-trans-Polyprenyl diphosphate + 4-Hydroxybenzoate <=> 4-Hydroxy-3-polyprenylbenzoate + Diphosphate (R05000, EC 2.5.1.39). Catalysed by 4-hydroxybenzoate polyprenyltransferase: SN31241_5520.
Step 3: 4-Hydroxy-3-polyprenylbenzoate <=> 2-Polyprenylphenol. 2-Polyprenylphenol + CO2 <=> 4-Hydroxy-3-polyprenylbenzoate (R04985, EC 4.1.1.98). Catalysed by 4-hydroxy-3-polyprenylbenzoate decarboxylase: SN31241_47500; flavin prenyltransferase: SN31241_34630, SN31241_40140.
Step 4: 2-Polyprenylphenol <=> 2-Polyprenyl-6-hydroxyphenol. 2-Polyprenylphenol + NADPH + H+ + Oxygen <=> 2-Polyprenyl-6-hydroxyphenol + NADP+ + H2O (R08768, EC 1.14.13.240). Catalysed by 2-polyprenylphenol 6-hydroxylase: SN31241_41700.
Step 5: 2-Polyprenyl-6-hydroxyphenol <=> 2-Polyprenyl-6-methoxyphenol. 2-Polyprenyl-6-hydroxyphenol + S-Adenosyl-L-methionine <=> 2-Polyprenyl-6-methoxyphenol + S-Adenosyl-L-homocysteine (R08769, EC 2.1.1.222). Catalysed by 2-polyprenyl-6-hydroxyphenyl methylase / 3-demethylubiquinone-9 3-methyltransferase: SN31241_33810.
Step 6: 2-Polyprenyl-6-methoxyphenol <=> 2-Methoxy-6-all-trans-polyprenyl-1,4-benzoquinol. 2-Polyprenyl-6-methoxyphenol + Oxygen <=> 2-Methoxy-6-all-trans-polyprenyl-1,4-benzoquinol + H2O (R12658, EC 1.14.13.-). Catalysed by 2-octaprenyl-6-methoxyphenol hydroxylase: SN31241_41710.
Step 7: 2-Methoxy-6-all-trans-polyprenyl-1,4-benzoquinol <=> 5-Methoxy-2-methyl-3-(all-trans-polyprenyl)benzene-1,4-diol. S-Adenosyl-L-methionine + 2-Methoxy-6-all-trans-polyprenyl-1,4-benzoquinol <=> S-Adenosyl-L-homocysteine + 5-Methoxy-2-methyl-3-(all-trans-polyprenyl)benzene-1,4-diol (R09737, EC 2.1.1.201). Catalysed by demethylmenaquinone methyltransferase / 2-methoxy-6-polyprenyl-1,4-benzoquinol methylase: SN31241_47580.
Step 8: 5-Methoxy-2-methyl-3-(all-trans-polyprenyl)benzene-1,4-diol <=> 3-Demethylubiquinol. 5-Methoxy-2-methyl-3-(all-trans-polyprenyl)benzene-1,4-diol + Reduced acceptor + Oxygen <=> 3-Demethylubiquinol + Acceptor + H2O (R12067, EC 1.14.99.60). Catalysed by 3-demethoxyubiquinol 3-hydroxylase: SN31241_16770.
Step 9: 3-Demethylubiquinol <=> Ubiquinol. S-Adenosyl-L-methionine + 3-Demethylubiquinol <=> S-Adenosyl-L-homocysteine + Ubiquinol (R12657, EC 2.1.1.64). Catalysed by 2-polyprenyl-6-hydroxyphenyl methylase / 3-demethylubiquinone-9 3-methyltransferase: SN31241_33810.

## Reaction sequence 18
Step 1: D-Glyceraldehyde 3-phosphate + Pyruvate <=> 1-Deoxy-D-xylulose 5-phosphate. Pyruvate + D-Glyceraldehyde 3-phosphate <=> 1-Deoxy-D-xylulose 5-phosphate + CO2 (R05636, EC 2.2.1.7). Catalysed by 1-deoxy-D-xylulose-5-phosphate synthase: SN31241_14230.
Step 2: 1-Deoxy-D-xylulose 5-phosphate <=> 2-C-Methyl-D-erythritol 4-phosphate. 2-C-Methyl-D-erythritol 4-phosphate + NADP+ <=> 1-Deoxy-D-xylulose 5-phosphate + NADPH + H+ (R05688, EC 1.1.1.267). Catalysed by 1-deoxy-D-xylulose-5-phosphate reductoisomerase: SN31241_12140.
Step 3: 2-C-Methyl-D-erythritol 4-phosphate <=> 4-(Cytidine 5'-diphospho)-2-C-methyl-D-erythritol. 2-C-Methyl-D-erythritol 4-phosphate + CTP <=> 4-(Cytidine 5'-diphospho)-2-C-methyl-D-erythritol + Diphosphate (R05633, EC 2.7.7.60). Catalysed by 2-C-methyl-D-erythritol 4-phosphate cytidylyltransferase: SN31241_40240.
Step 4: 4-(Cytidine 5'-diphospho)-2-C-methyl-D-erythritol <=> 2-Phospho-4-(cytidine 5'-diphospho)-2-C-methyl-D-erythritol. 4-(Cytidine 5'-diphospho)-2-C-methyl-D-erythritol + ATP <=> 2-Phospho-4-(cytidine 5'-diphospho)-2-C-methyl-D-erythritol + ADP (R05634, EC 2.7.1.148). Catalysed by 4-diphosphocytidyl-2-C-methyl-D-erythritol kinase: SN31241_28610.
Step 5: 2-Phospho-4-(cytidine 5'-diphospho)-2-C-methyl-D-erythritol <=> 2-C-Methyl-D-erythritol 2,4-cyclodiphosphate. 2-Phospho-4-(cytidine 5'-diphospho)-2-C-methyl-D-erythritol <=> 2-C-Methyl-D-erythritol 2,4-cyclodiphosphate + CMP (R05637, EC 4.6.1.12). Catalysed by 2-C-methyl-D-erythritol 2,4-cyclodiphosphate synthase: SN31241_40230.
Step 6: 2-C-Methyl-D-erythritol 2,4-cyclodiphosphate <=> 1-Hydroxy-2-methyl-2-butenyl 4-diphosphate. 2-C-Methyl-D-erythritol 2,4-cyclodiphosphate + 2 Reduced ferredoxin <=> 1-Hydroxy-2-methyl-2-butenyl 4-diphosphate + H2O + 2 Oxidized ferredoxin (R08689, EC 1.17.7.1). Catalysed by (E)-4-hydroxy-3-methylbut-2-enyl-diphosphate synthase: SN31241_36290. Alternatively: 1-Hydroxy-2-methyl-2-butenyl 4-diphosphate + H2O + Oxidized flavodoxin <=> 2-C-Methyl-D-erythritol 2,4-cyclodiphosphate + Reduced flavodoxin (R10859, EC 1.17.7.3). Catalysed by (E)-4-hydroxy-3-methylbut-2-enyl-diphosphate synthase: SN31241_36290.
Step 7: 1-Hydroxy-2-methyl-2-butenyl 4-diphosphate <=> Isopentenyl diphosphate. 1-Hydroxy-2-methyl-2-butenyl 4-diphosphate + 2 Reduced ferredoxin + 2 H+ <=> Isopentenyl diphosphate + 2 Oxidized ferredoxin + H2O (R05884, EC 1.17.7.4). Catalysed by 4-hydroxy-3-methylbut-2-en-1-yl diphosphate reductase: SN31241_10280.
Step 8: Isopentenyl diphosphate <=> Dimethylallyl diphosphate (R01123, EC 5.3.3.2). Catalysed by isopentenyl-diphosphate Delta-isomerase: SN31241_41520.

## Reaction sequence 19 (genes listed for only part of it)
Step 1: Sulfur-carrier protein <=> Adenylyl-[sulfur-carrier protein]. Sulfur-carrier protein + ATP <=> Adenylyl-[sulfur-carrier protein] + Diphosphate (R07459, EC 2.7.7.73). Catalysed by sulfur carrier protein ThiS adenylyltransferase: SN31241_45350.
Step 2: Adenylyl-[sulfur-carrier protein] <=> Thiocarboxy-[sulfur-carrier protein]. [Enzyme]-S-sulfanylcysteine + Adenylyl-[sulfur-carrier protein] + Reduced acceptor <=> AMP + Thiocarboxy-[sulfur-carrier protein] + [Enzyme]-cysteine + Acceptor (R07461, EC 2.8.1.4). Catalysed by tRNA uracil 4-sulfurtransferase: SN31241_14260.
Step 3: New starting compound: L-Tyrosine <=> Iminoglycine. L-Tyrosine + S-Adenosyl-L-methionine + Reduced acceptor <=> Iminoglycine + 4-Cresol + 5'-Deoxyadenosine + L-Methionine + Acceptor (R10246, EC 4.1.99.19). Catalysed by 2-iminoacetate synthase: SN31241_45380.
Step 4: 1-Deoxy-D-xylulose 5-phosphate + Iminoglycine + Thiocarboxy-[sulfur-carrier protein] <=> 2-[(2R,5Z)-2-Carboxy-4-methylthiazol-5(2H)-ylidene]ethyl phosphate. 1-Deoxy-D-xylulose 5-phosphate + Iminoglycine + Thiocarboxy-[sulfur-carrier protein] <=> 2-[(2R,5Z)-2-Carboxy-4-methylthiazol-5(2H)-ylidene]ethyl phosphate + Sulfur-carrier protein + 2 H2O (R10247, EC 2.8.1.10). Catalysed by thiazole synthase: SN31241_45370.
Step 5: 2-[(2R,5Z)-2-Carboxy-4-methylthiazol-5(2H)-ylidene]ethyl phosphate <=> 2-(2-Carboxy-4-methylthiazol-5-yl)ethyl phosphate. Reaction R09977. No gene is listed for this step.
Step 6: New starting compound: Aminoimidazole ribotide <=> 4-Amino-2-methyl-5-(phosphooxymethyl)pyrimidine. Aminoimidazole ribotide + S-Adenosyl-L-methionine <=> 4-Amino-2-methyl-5-(phosphooxymethyl)pyrimidine + 5'-Deoxyadenosine + L-Methionine + Formate + CO (R03472, EC 4.1.99.17). Catalysed by phosphomethylpyrimidine synthase: SN31241_45330.
Step 7: 4-Amino-2-methyl-5-(phosphooxymethyl)pyrimidine <=> 4-Amino-5-hydroxymethyl-2-methylpyrimidine diphosphate. ATP + 4-Amino-2-methyl-5-(phosphooxymethyl)pyrimidine <=> ADP + 4-Amino-5-hydroxymethyl-2-methylpyrimidine diphosphate (R04509, EC 2.7.4.7). Catalysed by hydroxymethylpyrimidine/phosphomethylpyrimidine kinase: SN31241_32570.
Step 8: 4-Amino-5-hydroxymethyl-2-methylpyrimidine diphosphate + 2-(2-Carboxy-4-methylthiazol-5-yl)ethyl phosphate <=> Thiamin monophosphate. 4-Amino-5-hydroxymethyl-2-methylpyrimidine diphosphate + 2-(2-Carboxy-4-methylthiazol-5-yl)ethyl phosphate <=> Thiamin monophosphate + Diphosphate + CO2 (R10712, EC 2.5.1.3). Catalysed by thiamine-phosphate pyrophosphorylase: SN31241_45340.
Step 9: Thiamin monophosphate <=> Thiamin diphosphate. ATP + Thiamin monophosphate <=> ADP + Thiamin diphosphate (R00617, EC 2.7.4.16). Catalysed by thiamine-monophosphate kinase: SN31241_14200.

## Reaction sequence 20
Step 1: ADP <=> dADP. dADP + Thioredoxin disulfide + H2O <=> Thioredoxin + ADP (R02017, EC 1.17.4.1). Catalysed by ribonucleoside-diphosphate reductase alpha chain: SN31241_33820, SN31241_39000; ribonucleoside-diphosphate reductase beta chain: SN31241_33830, SN31241_39010.
Step 2: dADP <=> dATP. ATP + dADP <=> ADP + dATP (R01137, EC 2.7.4.6). Catalysed by nucleoside-diphosphate kinase: SN31241_36320.
Step 3: New starting compound: GDP <=> dGDP. dGDP + Thioredoxin disulfide + H2O <=> GDP + Thioredoxin (R02019, EC 1.17.4.1). Catalysed by ribonucleoside-diphosphate reductase alpha chain: SN31241_33820, SN31241_39000; ribonucleoside-diphosphate reductase beta chain: SN31241_33830, SN31241_39010.
Step 4: dGDP <=> dGTP. ATP + dGDP <=> ADP + dGTP (R01857, EC 2.7.4.6). Catalysed by nucleoside-diphosphate kinase: SN31241_36320.
Step 5: New starting compound: CDP <=> dCDP. dCDP + Thioredoxin disulfide + H2O <=> Thioredoxin + CDP (R02024, EC 1.17.4.1). Catalysed by ribonucleoside-diphosphate reductase alpha chain: SN31241_33820, SN31241_39000; ribonucleoside-diphosphate reductase beta chain: SN31241_33830, SN31241_39010.
Step 6: dCDP <=> dCTP. ATP + dCDP <=> ADP + dCTP (R02326, EC 2.7.4.6). Catalysed by nucleoside-diphosphate kinase: SN31241_36320.
Step 7: New starting compound: UDP <=> dUDP. dUDP + Thioredoxin disulfide + H2O <=> Thioredoxin + UDP (R02018, EC 1.17.4.1). Catalysed by ribonucleoside-diphosphate reductase alpha chain: SN31241_33820, SN31241_39000; ribonucleoside-diphosphate reductase beta chain: SN31241_33830, SN31241_39010.
Step 8: dUDP <=> dUTP. ATP + dUDP <=> ADP + dUTP (R02331, EC 2.7.4.6). Catalysed by nucleoside-diphosphate kinase: SN31241_36320.

## Reaction sequence 21 (genes listed for only part of it)
Step 1: UDP-N-acetyl-alpha-D-glucosamine <=> UDP-3-O-(3-hydroxytetradecanoyl)-N-acetylglucosamine. (3R)-3-Hydroxytetradecanoyl-[acyl-carrier protein] + UDP-N-acetyl-alpha-D-glucosamine <=> Acyl-carrier protein + UDP-3-O-(3-hydroxytetradecanoyl)-N-acetylglucosamine (R04567, EC 2.3.1.129). Catalysed by UDP-N-acetylglucosamine acyltransferase: SN31241_12230.
Step 2: UDP-3-O-(3-hydroxytetradecanoyl)-N-acetylglucosamine <=> UDP-3-O-(3-hydroxytetradecanoyl)-D-glucosamine. UDP-3-O-(3-hydroxytetradecanoyl)-N-acetylglucosamine + H2O <=> UDP-3-O-(3-hydroxytetradecanoyl)-D-glucosamine + Acetate (R04587, EC 3.5.1.108). Catalysed by UDP-3-O-[3-hydroxymyristoyl] N-acetylglucosamine deacetylase: SN31241_11180.
Step 3: UDP-3-O-(3-hydroxytetradecanoyl)-D-glucosamine <=> UDP-2,3-bis(3-hydroxytetradecanoyl)glucosamine. UDP-3-O-(3-hydroxytetradecanoyl)-D-glucosamine + (3R)-3-Hydroxytetradecanoyl-[acyl-carrier protein] <=> UDP-2,3-bis(3-hydroxytetradecanoyl)glucosamine + Acyl-carrier protein (R04550, EC 2.3.1.191). Catalysed by UDP-3-O-[3-hydroxymyristoyl] glucosamine N-acyltransferase: SN31241_12210.
Step 4: UDP-2,3-bis(3-hydroxytetradecanoyl)glucosamine <=> Lipid X. UDP-2,3-bis(3-hydroxytetradecanoyl)glucosamine + H2O <=> UMP + Lipid X (R04549, EC 3.6.1.54). Catalysed by UDP-2,3-diacylglucosamine hydrolase: SN31241_15410.
Step 5: UDP-2,3-bis(3-hydroxytetradecanoyl)glucosamine + Lipid X <=> Lipid A disaccharide. UDP-2,3-bis(3-hydroxytetradecanoyl)glucosamine + Lipid X <=> UDP + Lipid A disaccharide (R04606, EC 2.4.1.182). Catalysed by lipid-A-disaccharide synthase: SN31241_12240.
Step 6: Lipid A disaccharide <=> 2,3,2'3'-Tetrakis(3-hydroxytetradecanoyl)-D-glucosaminyl-1,6-beta-D-glucosamine 1,4'-bisphosphate. ATP + Lipid A disaccharide <=> ADP + 2,3,2'3'-Tetrakis(3-hydroxytetradecanoyl)-D-glucosaminyl-1,6-beta-D-glucosamine 1,4'-bisphosphate (R04657, EC 2.7.1.130). Catalysed by tetraacyldisaccharide 4'-kinase: SN31241_19980.
Step 7: 2,3,2'3'-Tetrakis(3-hydroxytetradecanoyl)-D-glucosaminyl-1,6-beta-D-glucosamine 1,4'-bisphosphate <=> 3-Deoxy-D-manno-octulosonyl-lipid IV(A). 2,3,2'3'-Tetrakis(3-hydroxytetradecanoyl)-D-glucosaminyl-1,6-beta-D-glucosamine 1,4'-bisphosphate + CMP-3-deoxy-D-manno-octulosonate <=> 3-Deoxy-D-manno-octulosonyl-lipid IV(A) + CMP (R04658, EC 2.4.99.12). Catalysed by 3-deoxy-D-manno-octulosonic-acid transferase: SN31241_1550.
Step 8: 3-Deoxy-D-manno-octulosonyl-lipid IV(A) <=> KDO2-lipid IVA. 3-Deoxy-D-manno-octulosonyl-lipid IV(A) + CMP-3-deoxy-D-manno-octulosonate <=> KDO2-lipid IVA + CMP (R05074, EC 2.4.99.13). Catalysed by 3-deoxy-D-manno-octulosonic-acid transferase: SN31241_1550.
Step 9: KDO2-lipid IVA <=> Lauroyl-KDO2-lipid IV(A). Reaction R05146. No gene is listed for this step.
Step 10: Lauroyl-KDO2-lipid IV(A) <=> KDO2-lipid A. Reaction R05075. No gene is listed for this step.

## Reaction sequence 22
Step 1: Oxaloacetate <=> Phosphoenolpyruvate. ATP + Oxaloacetate <=> ADP + Phosphoenolpyruvate + CO2 (R00341, EC 4.1.1.49). Catalysed by phosphoenolpyruvate carboxykinase (ATP): SN31241_3870.
Step 2: Phosphoenolpyruvate <=> 2-Phospho-D-glycerate. Reaction R00658 (SN31241_40560), as in step 9 of reaction sequence 10.
Step 3: 2-Phospho-D-glycerate <=> 3-Phospho-D-glycerate. Reaction R01518 (SN31241_17710, SN31241_1760, SN31241_9620), as in step 8 of reaction sequence 10.
Step 4: 3-Phospho-D-glycerate <=> 3-Phospho-D-glyceroyl phosphate. Reaction R01512 (SN31241_41850), as in step 7 of reaction sequence 10.
Step 5: 3-Phospho-D-glyceroyl phosphate <=> D-Glyceraldehyde 3-phosphate. Reaction R01061 (SN31241_23630), as in step 6 of reaction sequence 10.
Step 6: D-Glyceraldehyde 3-phosphate <=> Glycerone phosphate. Reaction R01015 (SN31241_46070), as in step 5 of reaction sequence 10.
Step 7: Glycerone phosphate + D-Glyceraldehyde 3-phosphate <=> D-Fructose 1,6-bisphosphate. Reaction R01068 (SN31241_41840, SN31241_32520), as in step 4 of reaction sequence 10.
Step 8: D-Fructose 1,6-bisphosphate <=> D-Fructose 6-phosphate. D-Fructose 1,6-bisphosphate + H2O <=> D-Fructose 6-phosphate + Orthophosphate (R00762, EC 3.1.3.11). Catalysed by fructose-1,6-bisphosphatase II: SN31241_41940, SN31241_46030; fructose-1,6-bisphosphatase I: SN31241_8040.

## Reaction sequence 23
Step 1: L-Glutamyl-tRNA(Glu) <=> (S)-4-Amino-5-oxopentanoate. Reaction R04109 (SN31241_28580), as in step 2 of reaction sequence 8.
Step 2: (S)-4-Amino-5-oxopentanoate <=> 5-Aminolevulinate. Reaction R02272 (SN31241_11960), as in step 3 of reaction sequence 8.
Step 3: 5-Aminolevulinate <=> Porphobilinogen. Reaction R00036 (SN31241_13680), as in step 4 of reaction sequence 8.
Step 4: Porphobilinogen <=> Hydroxymethylbilane. Reaction R00084 (SN31241_47870), as in step 5 of reaction sequence 8.
Step 5: Hydroxymethylbilane <=> Uroporphyrinogen III. Reaction R03165 (SN31241_47880), as in step 6 of reaction sequence 8.
Step 6: Uroporphyrinogen III <=> Precorrin 2. 2 S-Adenosyl-L-methionine + Uroporphyrinogen III <=> 2 S-Adenosyl-L-homocysteine + Precorrin 2 (R03194, EC 2.1.1.107). Catalysed by uroporphyrin-III C-methyltransferase / precorrin-2 dehydrogenase / sirohydrochlorin ferrochelatase: SN31241_4100; uroporphyrin-III C-methyltransferase: SN31241_47890.
Step 7: Precorrin 2 <=> Sirohydrochlorin. Precorrin 2 + NAD+ <=> Sirohydrochlorin + NADH + H+ (R03947, EC 1.3.1.76). Catalysed by uroporphyrin-III C-methyltransferase / precorrin-2 dehydrogenase / sirohydrochlorin ferrochelatase: SN31241_4100.
Step 8: Sirohydrochlorin <=> Siroheme. Siroheme + 2 H+ <=> Fe2+ + Sirohydrochlorin (R02864, EC 4.99.1.4). Catalysed by uroporphyrin-III C-methyltransferase / precorrin-2 dehydrogenase / sirohydrochlorin ferrochelatase: SN31241_4100.

## Reaction sequence 24
Step 1: Chorismate <=> 4-Hydroxybenzoate. Reaction R01302 (SN31241_5510), as in step 1 of reaction sequence 17.
Step 2: 4-Hydroxybenzoate + all-trans-Polyprenyl diphosphate <=> 4-Hydroxy-3-polyprenylbenzoate. Reaction R05000 (SN31241_5520), as in step 2 of reaction sequence 17.
Step 3: 4-Hydroxy-3-polyprenylbenzoate <=> 2-Polyprenylphenol. Reaction R04985 (SN31241_47500, SN31241_34630, SN31241_40140), as in step 3 of reaction sequence 17.
Step 4: 2-Polyprenylphenol <=> 2-Polyprenyl-6-hydroxyphenol. 2-Polyprenylphenol + Prephenate + Acceptor <=> 2-Polyprenyl-6-hydroxyphenol + Phenylpyruvate + CO2 + Reduced acceptor (R13439, EC 1.97.1.15). Catalysed by 2-(all-trans-polyprenyl)phenol 6-hydroxylase (prephenate) UbiU: SN31241_43990; 2-(all-trans-polyprenyl)phenol 6-hydroxylase (prephenate) UbiV: SN31241_44000.
Step 5: 2-Polyprenyl-6-hydroxyphenol <=> 2-Polyprenyl-6-methoxyphenol. Reaction R08769 (SN31241_33810), as in step 5 of reaction sequence 17.
Step 6: 2-Polyprenyl-6-methoxyphenol <=> 2-Methoxy-6-all-trans-polyprenyl-1,4-benzoquinol. 2-Polyprenyl-6-methoxyphenol + Prephenate + Acceptor <=> 2-Methoxy-6-all-trans-polyprenyl-1,4-benzoquinol + Phenylpyruvate + CO2 + Reduced acceptor (R13440, EC 1.97.1.15). Catalysed by 2-(all-trans-polyprenyl)phenol 6-hydroxylase (prephenate) UbiU: SN31241_43990; 2-(all-trans-polyprenyl)phenol 6-hydroxylase (prephenate) UbiV: SN31241_44000.
Step 7: 2-Methoxy-6-all-trans-polyprenyl-1,4-benzoquinol <=> 5-Methoxy-2-methyl-3-(all-trans-polyprenyl)benzene-1,4-diol. Reaction R09737 (SN31241_47580), as in step 7 of reaction sequence 17.
Step 8: 5-Methoxy-2-methyl-3-(all-trans-polyprenyl)benzene-1,4-diol <=> 3-Demethylubiquinol. 5-Methoxy-2-methyl-3-(all-trans-polyprenyl)benzene-1,4-diol + Prephenate + Acceptor <=> 3-Demethylubiquinol + Phenylpyruvate + CO2 + Reduced acceptor (R13441, EC 1.97.1.15). Catalysed by 2-(all-trans-polyprenyl)phenol 6-hydroxylase (prephenate) UbiU: SN31241_43990; 2-(all-trans-polyprenyl)phenol 6-hydroxylase (prephenate) UbiV: SN31241_44000.
Step 9: 3-Demethylubiquinol <=> Ubiquinol. Reaction R12657 (SN31241_33810), as in step 9 of reaction sequence 17.

## Reaction sequence 25
Step 1: GTP <=> Formamidopyrimidine nucleoside triphosphate. Reaction R00428 (SN31241_33050), as in step 1 of reaction sequence 3.
Step 2: Formamidopyrimidine nucleoside triphosphate <=> 2,5-Diaminopyrimidine nucleoside triphosphate. Reaction R05046 (SN31241_33050), as in step 2 of reaction sequence 3.
Step 3: 2,5-Diaminopyrimidine nucleoside triphosphate <=> 2,5-Diamino-6-(5'-triphosphoryl-3',4'-trihydroxy-2'-oxopentyl)-amino-4-oxopyrimidine. Reaction R05048 (SN31241_33050), as in step 3 of reaction sequence 3.
Step 4: 2,5-Diamino-6-(5'-triphosphoryl-3',4'-trihydroxy-2'-oxopentyl)-amino-4-oxopyrimidine <=> 7,8-Dihydroneopterin 3'-triphosphate. Reaction R04639 (SN31241_33050), as in step 4 of reaction sequence 3.
Step 5: 7,8-Dihydroneopterin 3'-triphosphate <=> 6-Carboxy-5,6,7,8-tetrahydropterin. 7,8-Dihydroneopterin 3'-triphosphate + H2O <=> 6-Carboxy-5,6,7,8-tetrahydropterin + Acetaldehyde + Triphosphate (R09959, EC 4.1.2.50). Catalysed by 6-pyruvoyltetrahydropterin/6-carboxytetrahydropterin synthase: SN31241_40490.
Step 6: 6-Carboxy-5,6,7,8-tetrahydropterin <=> 7-Carboxy-7-carbaguanine. 6-Carboxy-5,6,7,8-tetrahydropterin <=> 7-Carboxy-7-carbaguanine + Ammonia (R10002, EC 4.3.99.3). Catalysed by 7-carboxy-7-deazaguanine synthase: SN31241_40550.
Step 7: 7-Carboxy-7-carbaguanine <=> 7-Cyano-7-carbaguanine. 2 ATP + Ammonia + 7-Carboxy-7-carbaguanine <=> 2 AMP + 2 Diphosphate + 7-Cyano-7-carbaguanine (R09978, EC 6.3.4.20). Catalysed by 7-cyano-7-deazaguanine synthase: SN31241_14580.
Step 8: 7-Cyano-7-carbaguanine <=> 7-Aminomethyl-7-carbaguanine. 7-Aminomethyl-7-carbaguanine + 2 NADP+ <=> 7-Cyano-7-carbaguanine + 2 NADPH + 2 H+ (R07605, EC 1.7.1.13). Catalysed by 7-cyano-7-deazaguanine reductase: SN31241_40780.

## Reaction sequence 26
Step 1: Phosphoenolpyruvate + D-Erythrose 4-phosphate <=> 2-Dehydro-3-deoxy-D-arabino-heptonate 7-phosphate. Phosphoenolpyruvate + D-Erythrose 4-phosphate + H2O <=> 2-Dehydro-3-deoxy-D-arabino-heptonate 7-phosphate + Orthophosphate (R01826, EC 2.5.1.54). Catalysed by 3-deoxy-7-phosphoheptulonate synthase: SN31241_17590, SN31241_24190, SN31241_37810.
Step 2: 2-Dehydro-3-deoxy-D-arabino-heptonate 7-phosphate <=> 3-Dehydroquinate. 2-Dehydro-3-deoxy-D-arabino-heptonate 7-phosphate <=> 3-Dehydroquinate + Orthophosphate (R03083, EC 4.2.3.4). Catalysed by 3-dehydroquinate synthase: SN31241_4010.
Step 3: 3-Dehydroquinate <=> 3-Dehydroshikimate. 3-Dehydroquinate <=> 3-Dehydroshikimate + H2O (R03084, EC 4.2.1.10). Catalysed by 3-dehydroquinate dehydratase I: SN31241_24310.
Step 4: 3-Dehydroshikimate <=> Shikimate. Shikimate + NADP+ <=> 3-Dehydroshikimate + NADPH + H+ (R02413, EC 1.1.1.25, 1.1.1.282). Catalysed by shikimate dehydrogenase: SN31241_180, SN31241_4870; quinate/shikimate dehydrogenase: SN31241_24320.
Step 5: Shikimate <=> Shikimate 3-phosphate. ATP + Shikimate <=> ADP + Shikimate 3-phosphate (R02412, EC 2.7.1.71). Catalysed by shikimate kinase: SN31241_13860, SN31241_4000.
Step 6: Shikimate 3-phosphate <=> 5-O-(1-Carboxyvinyl)-3-phosphoshikimate. Phosphoenolpyruvate + Shikimate 3-phosphate <=> Orthophosphate + 5-O-(1-Carboxyvinyl)-3-phosphoshikimate (R03460, EC 2.5.1.19). Catalysed by 3-phosphoshikimate 1-carboxyvinyltransferase: SN31241_19910.
Step 7: 5-O-(1-Carboxyvinyl)-3-phosphoshikimate <=> Chorismate. 5-O-(1-Carboxyvinyl)-3-phosphoshikimate <=> Chorismate + Orthophosphate (R01714, EC 4.2.3.5). Catalysed by chorismate synthase: SN31241_34920.

## Reaction sequence 27
Step 1: D-Erythrose 4-phosphate <=> 4-Phospho-D-erythronate. D-Erythrose 4-phosphate + NAD+ + H2O <=> 4-Phospho-D-erythronate + NADH + H+ (R01825, EC 1.2.1.72). Catalysed by D-erythrose 4-phosphate dehydrogenase: SN31241_41860.
Step 2: 4-Phospho-D-erythronate <=> 2-Oxo-3-hydroxy-4-phosphobutanoate. 4-Phospho-D-erythronate + NAD+ <=> 2-Oxo-3-hydroxy-4-phosphobutanoate + NADH + H+ (R04210, EC 1.1.1.290). Catalysed by erythronate-4-phosphate dehydrogenase: SN31241_34770.
Step 3: 2-Oxo-3-hydroxy-4-phosphobutanoate <=> O-Phospho-4-hydroxy-L-threonine. O-Phospho-4-hydroxy-L-threonine + 2-Oxoglutarate <=> 2-Oxo-3-hydroxy-4-phosphobutanoate + L-Glutamate (R05085, EC 2.6.1.52). Catalysed by phosphoserine aminotransferase: SN31241_19900.
Step 4: O-Phospho-4-hydroxy-L-threonine <=> 2-Amino-3-oxo-4-phosphonooxybutyrate. O-Phospho-4-hydroxy-L-threonine + NAD+ <=> 2-Amino-3-oxo-4-phosphonooxybutyrate + NADH + H+ (R05681, EC 1.1.1.262). Catalysed by 4-hydroxythreonine-4-phosphate dehydrogenase: SN31241_10710.
Step 5: 2-Amino-3-oxo-4-phosphonooxybutyrate <=> 3-Amino-2-oxopropyl phosphate. 2-Amino-3-oxo-4-phosphonooxybutyrate <=> 3-Amino-2-oxopropyl phosphate + CO2 (R07406, EC 1.1.1.262). Catalysed by 4-hydroxythreonine-4-phosphate dehydrogenase: SN31241_10710.
Step 6: 3-Amino-2-oxopropyl phosphate <=> Pyridoxine phosphate. 3-Amino-2-oxopropyl phosphate + 1-Deoxy-D-xylulose 5-phosphate <=> Pyridoxine phosphate + Orthophosphate + 2 H2O (R05838, EC 2.6.99.2). Catalysed by pyridoxine 5-phosphate synthase: SN31241_36890.
Step 7: Pyridoxine phosphate <=> Pyridoxal phosphate. Pyridoxine phosphate + Oxygen <=> Hydrogen peroxide + Pyridoxal phosphate (R00278, EC 1.4.3.5). Catalysed by pyridoxamine 5'-phosphate oxidase: SN31241_25150.

## Reaction sequence 28
Step 1: L-Lysine <=> Cadaverine. L-Lysine <=> Cadaverine + CO2 (R00462, EC 4.1.1.18). Catalysed by lysine decarboxylase: SN31241_12290, SN31241_36690.
Step 2: Cadaverine <=> 5-Aminopentanal. Cadaverine + 2-Oxoglutarate <=> 5-Aminopentanal + L-Glutamate (R12214, EC 2.6.1.82). Catalysed by putrescine aminotransferase: SN31241_43480.
Step 3: 5-Aminopentanal <=> 5-Aminopentanoate. 5-Aminopentanal + NAD+ + H2O <=> 5-Aminopentanoate + NADH + H+ (R12215, EC 1.2.1.19). Catalysed by aminobutyraldehyde dehydrogenase: SN31241_26720.
Step 4: 5-Aminopentanoate <=> 5-Oxopentanoate. 5-Aminopentanoate + 2-Oxoglutarate <=> 5-Oxopentanoate + L-Glutamate (R02274, EC 2.6.1.48). Catalysed by 4-aminobutyrate aminotransferase / (S)-3-amino-2-methylpropionate transaminase / 5-aminovalerate transaminase: SN31241_38820.
Step 5: 5-Oxopentanoate <=> Glutarate. 5-Oxopentanoate + NAD+ + H2O <=> Glutarate + NADH + H+ (R02401, EC 1.2.1.20). Catalysed by succinate-semialdehyde dehydrogenase / glutarate-semialdehyde dehydrogenase: SN31241_38810, SN31241_8960.
Step 6: Glutarate + 2-Oxoglutarate <=> (S)-2-Hydroxyglutarate + Succinate. Glutarate + 2-Oxoglutarate + Oxygen <=> (S)-2-Hydroxyglutarate + Succinate + CO2 (R12216, EC 1.14.11.64). Catalysed by glutarate dioxygenase: SN31241_38790.
Step 7: (S)-2-Hydroxyglutarate <=> 2-Oxoglutarate. (S)-2-Hydroxyglutarate + Quinone <=> 2-Oxoglutarate + Hydroquinone (R12217, EC 1.1.5.13). Catalysed by (S)-2-hydroxyglutarate dehydrogenase: SN31241_38800.

## Reaction sequence 29
Step 1: D-Fructose 6-phosphate <=> D-Glucosamine 6-phosphate. L-Glutamine + D-Fructose 6-phosphate <=> L-Glutamate + D-Glucosamine 6-phosphate (R00768, EC 2.6.1.16). Catalysed by glutamine---fructose-6-phosphate transaminase (isomerizing): SN31241_160.
Step 2: D-Glucosamine 6-phosphate <=> alpha-D-Glucosamine 1-phosphate. alpha-D-Glucosamine 1-phosphate <=> D-Glucosamine 6-phosphate (R02060, EC 5.4.2.10). Catalysed by phosphoglucosamine mutase: SN31241_44160.
Step 3: alpha-D-Glucosamine 1-phosphate <=> N-Acetyl-alpha-D-glucosamine 1-phosphate. Acetyl-CoA + alpha-D-Glucosamine 1-phosphate <=> CoA + N-Acetyl-alpha-D-glucosamine 1-phosphate (R05332, EC 2.3.1.157). Catalysed by bifunctional UDP-N-acetylglucosamine pyrophosphorylase / glucosamine-1-phosphate N-acetyltransferase: SN31241_150.
Step 4: N-Acetyl-alpha-D-glucosamine 1-phosphate <=> UDP-N-acetyl-alpha-D-glucosamine. UTP + N-Acetyl-alpha-D-glucosamine 1-phosphate <=> Diphosphate + UDP-N-acetyl-alpha-D-glucosamine (R00416, EC 2.7.7.23). Catalysed by bifunctional UDP-N-acetylglucosamine pyrophosphorylase / glucosamine-1-phosphate N-acetyltransferase: SN31241_150.
Step 5: UDP-N-acetyl-alpha-D-glucosamine <=> UDP-N-acetyl-3-(1-carboxyvinyl)-D-glucosamine. Phosphoenolpyruvate + UDP-N-acetyl-alpha-D-glucosamine <=> UDP-N-acetyl-3-(1-carboxyvinyl)-D-glucosamine + Orthophosphate (R00660, EC 2.5.1.7). Catalysed by UDP-N-acetylglucosamine 1-carboxyvinyltransferase: SN31241_44300.
Step 6: UDP-N-acetyl-3-(1-carboxyvinyl)-D-glucosamine <=> UDP-N-acetylmuramate. UDP-N-acetylmuramate + NAD+ <=> UDP-N-acetyl-3-(1-carboxyvinyl)-D-glucosamine + NADH + H+ (R03191, EC 1.3.1.98). Catalysed by UDP-N-acetylmuramate dehydrogenase: SN31241_45540. Alternatively: UDP-N-acetylmuramate + NADP+ <=> UDP-N-acetyl-3-(1-carboxyvinyl)-D-glucosamine + NADPH + H+ (R03192, EC 1.3.1.98). Catalysed by UDP-N-acetylmuramate dehydrogenase: SN31241_45540.

The pathway described above: Metabolic pathways - Salmonella enterica subsp. enterica serovar Newport USMARC-S3124.1
KEGG pathway senn01100
